Pathway: Sulfur cycle - Thiorhodovibrio litoralis
KEGG pathway tlr01320
Organism: Thiorhodovibrio litoralis (Prokaryotes > Bacteria > other Gammaproteobacteria > Thiorhodovibrio)
Genes are placed on KEGG's reference pathway by orthology. The organism may not use every step.
Class: Pathway map

## Dissimilatory sulfate reduction, sulfate => H2S (module M00596, complete in this genome)
1. Sulfate => Adenylyl sulfate. ATP + Sulfate <=> Diphosphate + Adenylyl sulfate (R00529, EC 2.7.7.4). Catalysed by sulfate adenylyltransferase: sat (Thiosp_01611).
2. Adenylyl sulfate => Sulfite. AMP + Sulfite + FAD <=> Adenylyl sulfate + FADH2 (R08553, EC 1.8.99.2). Catalysed by adenylylsulfate reductase, subunit A: aprA (Thiosp_01614); adenylylsulfate reductase, subunit B: aprB (Thiosp_01613).
3. Sulfite => Protein-trisulfide. Protein-trisulfide + NAD+ + 3 H2O <=> Protein dithiol + Sulfite + NADH + H+ (R00861, EC 1.8.1.22). Catalysed by dissimilatory sulfite reductase alpha subunit: dsrA (Thiosp_04058); dissimilatory sulfite reductase beta subunit: dsrB (Thiosp_04057); dissimilatory sulfite reductase flavoprotein subunit: dsrK (Thiosp_04050).
4. Protein-trisulfide => Hydrogen sulfide. Hydrogen sulfide + Protein dithiol + 2 p-Benzoquinone <=> Protein-trisulfide + 2 Hydroquinone (R13227, EC 1.8.5.10). Catalysed by [DsrC]-trisulfide reductase subunit M: narI (Thiosp_04052); [DsrC]-trisulfide reductase subunit K: dsrM (Thiosp_04051); [DsrC]-trisulfide reductase subunit J: dsrL (Thiosp_04049); [DsrC]-trisulfide reductase subunit O: dsrJ (Thiosp_04048); [DsrC]-trisulfide reductase subunit P: dsrO (Thiosp_04047).

## Further reactions
* Adenylyl sulfate => 3'-Phosphoadenylyl sulfate. ATP + Adenylyl sulfate <=> ADP + 3'-Phosphoadenylyl sulfate (R00509, EC 2.7.1.25). Catalysed by adenylylsulfate kinase: cysC (Thiosp_02505).
* Thiosulfate => Tetrathionate. 2 Thiosulfate + 2 Ferricytochrome c <=> Tetrathionate + 2 Ferrocytochrome c (R00029, EC 1.8.2.2). Catalysed by thiosulfate dehydrogenase: Thiosp_01453.
* Thiosulfate => Sulfate. Thiosulfate + 5 H2O + 8 Ferricytochrome c <=> 2 Sulfate + 8 Ferrocytochrome c + 10 H+ (R10151). Catalysed by L-cysteine S-thiosulfotransferase: soxA (Thiosp_02372); L-cysteine S-thiosulfotransferase: soxX (Thiosp_02371); S-sulfosulfanyl-L-cysteine sulfohydrolase: soxB (Thiosp_02368); sulfur-oxidizing protein SoxY: Thiosp_00502; sulfur-oxidizing protein SoxZ: soxZ (Thiosp_00503).
* Hydrogen sulfide => Sulfur. Hydrogen sulfide + 2 Ferricytochrome c <=> Sulfur + 2 Ferrocytochrome c + 2 H+ (R09499, EC 1.8.2.3). Catalysed by sulfide dehydrogenase [flavocytochrome c] flavoprotein chain: fccB_1 (Thiosp_00360), fccB_2 (Thiosp_00839), fccB_3 (Thiosp_01680); cytochrome subunit of sulfide dehydrogenase: fccA_1 (Thiosp_00359), fccA_2 (Thiosp_00840), fccA_3 (Thiosp_01681).
* Links Sulfur and Sulfite + Hydrogen sulfide. 4 Sulfur + 4 H2O + Oxygen <=> 2 Hydrogen sulfide + 2 Sulfite (R07365, EC 1.13.11.55). Catalysed by sulfur oxygenase/reductase: Thiosp_00861.

## Other genes on the map
* Thiosp_00965: TQO small subunit DoxD [K05908; EC 1.8.5.2]

## Modules complete in this genome
* Sulfur oxidation, SOX system, thiosulfate => sulfate (M00595)
* Dissimilatory sulfate reduction, sulfate => H2S (M00596)
* Sulfide oxidation, sulfide => sulfur (M00985)
